A KEGG organism pathway
Organism: Enterobacter kobei DSM 13645 (Prokaryotes > Bacteria > Enterobacteria > Enterobacter)
Genes are placed on KEGG's reference pathway by orthology. The organism may not use every step.

Reaction sequence 1
1) 3-Phospho-D-glycerate => 3-Phosphonooxypyruvate. 3-Phospho-D-glycerate + NAD+ <=> 3-Phosphonooxypyruvate + NADH + H+ (R01513, EC 1.1.1.95). Catalysed by D-3-phosphoglycerate dehydrogenase / 2-oxoglutarate reductase: BFV64_19085.
2) 3-Phosphonooxypyruvate => O-Phospho-L-serine. O-Phospho-L-serine + 2-Oxoglutarate <=> 3-Phosphonooxypyruvate + L-Glutamate (R04173, EC 2.6.1.52). Catalysed by phosphoserine aminotransferase: BFV64_07320.
3) O-Phospho-L-serine => L-Serine. O-Phospho-L-serine + H2O <=> L-Serine + Orthophosphate (R00582, EC 3.1.3.3). Catalysed by phosphoserine phosphatase: BFV64_02950.

Reaction sequence 2 (genes listed for only part of it)
1) Formaldehyde => Glycerone. Reaction R01440. No gene is listed for this step.
2) Glycerone => Glycerone phosphate. Reaction R01011. No gene is listed for this step.
3) Glycerone phosphate <=> D-Fructose 1,6-bisphosphate. D-Fructose 1,6-bisphosphate <=> Glycerone phosphate + D-Glyceraldehyde 3-phosphate (R01068, EC 4.1.2.13). Catalysed by fructose-bisphosphate aldolase, class II: BFV64_19115; fructose-bisphosphate aldolase, class I: BFV64_14890.
4) D-Fructose 1,6-bisphosphate => D-Fructose 6-phosphate. D-Fructose 1,6-bisphosphate + H2O <=> D-Fructose 6-phosphate + Orthophosphate (R00762, EC 3.1.3.11). Catalysed by fructose-1,6-bisphosphatase II: BFV64_22995; fructose-1,6-bisphosphatase I: BFV64_02060.

Further reactions
Glycine => L-Serine. 5,10-Methylenetetrahydrofolate + Glycine + H2O <=> Tetrahydrofolate + L-Serine (R00945, EC 2.1.2.1). Catalysed by glycine hydroxymethyltransferase: BFV64_16740.
2-Phospho-D-glycerate <=> Phosphoenolpyruvate. 2-Phospho-D-glycerate <=> Phosphoenolpyruvate + H2O (R00658, EC 4.2.1.11). Catalysed by enolase 1/2/3: BFV64_18580.
Phosphoenolpyruvate => Oxaloacetate. Orthophosphate + Oxaloacetate <=> H2O + Phosphoenolpyruvate + CO2 (R00345, EC 4.1.1.31). Catalysed by phosphoenolpyruvate carboxylase: BFV64_22895.
Oxaloacetate => (S)-Malate. (S)-Malate + NAD+ <=> Oxaloacetate + NADH + H+ (R00342, EC 1.1.1.37). Catalysed by malate dehydrogenase: BFV64_21085.
Acetate <=> Acetyl phosphate. ATP + Acetate <=> ADP + Acetyl phosphate (R00315, EC 2.7.2.1). Catalysed by acetate kinase: BFV64_15735.
Acetyl phosphate <=> Acetyl-CoA. Acetyl-CoA + Orthophosphate <=> CoA + Acetyl phosphate (R00230, EC 2.3.1.8). Catalysed by phosphate acetyltransferase: BFV64_15740.
(2R)-3-Sulfolactate => 3-Sulfopyruvate. (2R)-3-Sulfolactate + NAD+ <=> 3-Sulfopyruvate + NADH + H+ (R07136, EC 1.1.1.37). Catalysed by malate dehydrogenase: BFV64_21085.
D-Fructose 6-phosphate => D-Fructose 1,6-bisphosphate. ATP + D-Fructose 6-phosphate <=> ADP + D-Fructose 1,6-bisphosphate (R00756, EC 2.7.1.11). Catalysed by 6-phosphofructokinase 1: BFV64_23035; 6-phosphofructokinase 2: BFV64_09225.
L-Serine => 5,10-Methylenetetrahydromethanopterin. L-Serine + 5,6,7,8-Tetrahydromethanopterin <=> 5,10-Methylenetetrahydromethanopterin + Glycine + H2O (R09099, EC 2.1.2.1). Catalysed by glycine hydroxymethyltransferase: BFV64_16740.
2-Phospho-D-glycerate <=> 3-Phospho-D-glycerate (R01518, EC 5.4.2.11, 5.4.2.12). Catalysed by 2,3-bisphosphoglycerate-dependent phosphoglycerate mutase: gpmA (BFV64_06420); 2,3-bisphosphoglycerate-independent phosphoglycerate mutase: BFV64_00555; 2,3-bisphosphoglycerate-dependent phosphoglycerate mutase: BFV64_02995.
Formate => CO2. Formate + NAD+ <=> H+ + CO2 + NADH (R00519, EC 1.17.1.9). Catalysed by formate dehydrogenase major subunit: BFV64_23160, BFV64_23165; formate dehydrogenase iron-sulfur subunit: BFV64_23170; formate dehydrogenase subunit gamma: BFV64_23175.
CO2 => Formate. CO2 + Hydrogen <=> Formate (R12754, EC 1.17.98.5). Catalysed by formate dehydrogenase (hydrogenase) / hydrogen-dependent carbon dioxide reductase: BFV64_09455.
Pyruvate => Phosphoenolpyruvate. ATP + Pyruvate + H2O <=> AMP + Phosphoenolpyruvate + Orthophosphate (R00199, EC 2.7.9.2). Catalysed by pyruvate, water dikinase: BFV64_09375.
S-(Hydroxymethyl)glutathione => S-Formylglutathione. S-(Hydroxymethyl)glutathione + NAD+ <=> S-Formylglutathione + NADH + H+ (R06983, EC 1.1.1.284). Catalysed by S-(hydroxymethyl)glutathione dehydrogenase / alcohol dehydrogenase: BFV64_11110.
S-Formylglutathione => Formate. S-Formylglutathione + H2O <=> Formate + Glutathione (R00527, EC 3.1.2.12). Catalysed by S-formylglutathione hydrolase: BFV64_15205.

Compounds on the reference map, across all species
CO2; Pyruvate; Acetyl-CoA; Acetate; Oxaloacetate; Glycine; Glyoxylate; Formate; L-Serine; Formaldehyde; Phosphoenolpyruvate; L-Tyrosine; D-Fructose 6-phosphate; Tetrahydrofolate; Glycerone phosphate; D-Glyceraldehyde 3-phosphate; Methanol; 5,10-Methylenetetrahydrofolate; (S)-Malate; Hydroxypyruvate; Glycerone; 3-Phospho-D-glycerate; D-Ribulose 5-phosphate; Methylamine; Acetyl phosphate; D-Xylulose 5-phosphate; CO; D-Glycerate; 2-Oxoadipate; D-Fructose 1,6-bisphosphate; Tyramine; Dimethylamine; Trimethylamine; Sulfoacetaldehyde; 2-Phospho-D-glycerate; Methanofuran; Coenzyme F420; Formylmethanofuran; O-Phospho-L-serine; S-Formylglutathione; N-Methyl-L-glutamate; Reduced coenzyme F420; Trimethylamine N-oxide; 5,6,7,8-Tetrahydromethanopterin; 5-Formyl-5,6,7,8-tetrahydromethanopterin; Methane; 3-Phosphonooxypyruvate; Coenzyme M; 2-(Methylthio)ethanesulfonate; 5,10-Methenyltetrahydromethanopterin; L-Malyl-CoA; 5,10-Methylenetetrahydromethanopterin; 5-Methyl-5,6,7,8-tetrahydromethanopterin; Coenzyme B; 5-Amino-6-(1-D-ribitylamino)uracil; Coenzyme M 7-mercaptoheptanoylthreonine-phosphate heterodisulfide; 3-Sulfopyruvate; D-arabino-Hex-3-ulose 6-phosphate; (2R)-O-Phospho-3-sulfolactate; (2R)-3-Sulfolactate; S-(Hydroxymethyl)glutathione; (R)-(Homo)2-citrate; 2-Oxopimelate; 2-Oxosuberate; 7-Oxoheptanoic acid; 7-Mercaptoheptanoic acid; 7-Mercaptoheptanoylthreonine; (-)-threo-Iso(homo)2-citrate; (R)-(Homo)3-citrate; (-)-threo-Iso(homo)3-citrate; 5-Methyl-H4SPT; Tetrahydrosarcinapterin; Coenzyme F420-3; Coenzyme F420-1; Coenzyme F420-0; 7,8-Didemethyl-8-hydroxy-5-deazariboflavin; (2S)-Lactyl-2-diphospho-5'-guanosine; (2S)-2-Phospholactate; cis-(Homo)2-aconitate; cis-(Homo)3-aconitate; gamma-Glutamyltyramine; (5-Formylfuran-3-yl)methyl phosphate; [5-(Aminomethyl)furan-3-yl]methyl phosphate; [5-(Aminomethyl)furan-3-yl]methyl diphosphate; (4-{4-[2-(gamma-L-Glutamylamino)ethyl]phenoxymethyl}furan-2-yl)methanamine; 5-Amino-5-(4-hydroxybenzyl)-6-(D-ribitylimino)-5,6-dihydrouracil; Dehydro coenzyme F420-0; Enolpyruvoyl-2-diphospho-5'-guanosine

The pathway described above: Methane metabolism - Enterobacter kobei DSM 13645
KEGG pathway ekb00680
Class: Metabolism > Energy metabolism

Methane is metabolized principally by methanotrophs and methanogens in the global carbon cycle. Methanotrophs consume methane as the only source of carbon, while methanogens produce methane as a metabolic byproduct. Methylotrophs, which are microorganisms that can obtain energy for growth by oxidizing one-carbon compounds, such as methanol and methane, are situated between methanotrophs and methanogens. Methanogens can obtain energy for growth by converting a limited number of substrates to methane under anaerobic conditions. Three types of methanogenic pathways are known: CO2 to methane, methanol to methane, and acetate to methane. Methanogens use 2-mercaptoethanesulfonate (CoM; coenzyme M) as the terminal methyl carrier in methanogenesis and have four enzymes for CoM biosynthesis. Coenzyme B-Coenzyme M heterodisulfide reductase (Hdr), requiring for the final reaction steps of methanogenic pathway, is divided into two types: cytoplasmic HdrABC in most methanogens and membrane-bound HdrED in Methanosarcina species. In methanotrophs and methyltrophs methane is oxidized to form formaldehyde, which is at the diverging point for further oxidation to CO2 for energy source and assimilation for biosynthesis. There are three pathways that convert formaldehyde to C2 or C3 compounds: serine pathway, ribulose monophosphate pathway, and xylulose monophosphate pathway. The first two pathways are found in prokaryotes and the third is found in yeast. As a special case of methylotrophs, various amines can be used as carbon sources in trimethylamine metabolism.

Modules complete in this genome
Serine biosynthesis, glycerate-3P => serine (M00020)

Related pathways
Glycolysis / Gluconeogenesis; Pentose phosphate pathway; Glycine, serine and threonine metabolism; Lysine biosynthesis; Glyoxylate and dicarboxylate metabolism; Other carbon fixation pathways; Riboflavin metabolism; Folate biosynthesis; Nitrogen metabolism; Sulfur metabolism
